Sulfur metabolism in Pectobacterium carotovorum subsp. carotovorum PCC21
Subsystem of Path2Models BMID000000142337, a genome-scale metabolic model of Pectobacterium carotovorum subsp. carotovorum PCC21. It holds 12 reactions and 12 genes.
The model assigns no subsystems; reactions are grouped by the KEGG pathway of their KEGG reaction, so a group may be only a fragment of its pathway. Arrows are two-way because the pipeline did not curate directions.

reaction | equation | compartment | EC | gene rule | PMID
MNXR30965_i: O3-acetyl-L-serine:hydrogen-sulfide 2-amino-2-carboxyethyltransferase | acetate + L-cysteine zwitterion <=> O-acetyl-L-serine zwitterion + hydrogen sulfide | intracellular | 2.5.1.47, 2.5.1.49, 2.5.1.65, 4.2.99.8 | PCC21_007900 or PCC21_007980 or PCC21_010880 | -
MNXR4808_i: acetyl-CoA:L-serine O-acetyltransferase | CoA + O-acetyl-L-serine zwitterion <=> acetyl-CoA(4-) + L-serine | intracellular | 2.3.1.30 | PCC21_001630 | -
MNXR32737_i: hydrogen-sulfide:NADP+ oxidoreductase | 3 H2O + 3 NADP(+) + hydrogen sulfide <=> 3 H(+) + 3 NADPH + HSO(3)(-) | intracellular | 1.8.1.2, 1.8.2.2 | PCC21_033710 or PCC21_033720 | -
MNXR4102_i: adenosine 3',5'-bisphosphate,sulfite:oxidized-thioredoxin oxidoreductase (3'-phosphoadenosine-5'-phosphosulfate -forming) | H(+) + thioredoxin disulfide + adenosine 3',5'-bisphosphate + HSO(3)(-) <=> thioredoxin + 3'-phosphoadenosine-5'-phosphosulfate | intracellular | 1.8.4.8 | PCC21_033700 | -
MNXR513_i: ATP:adenylylsulfate 3'-phosphotransferase | H(+) + 3'-phosphoadenosine-5'-phosphosulfate + ADP <=> adenosine 5'-phosphosulfate + ATP | intracellular | 2.7.1.25 | PCC21_033600 or PCC21_034270 | -
MNXR4764_i: ATP:sulfate adenylyltransferase | H(+) + ATP + sulfate <=> diphosphate(3-) + adenosine 5'-phosphosulfate | intracellular | 2.7.7.4 | PCC21_033610 or PCC21_033620 | -
MNXR966_i: 3'-Phospho-5'-adenylyl sulfate 3'-phosphohydrolase | H2O + 3'-phosphoadenosine-5'-phosphosulfate <=> adenosine 5'-phosphosulfate + phosphate | intracellular | 3.1.3.7 | PCC21_034270 or PCC21_033600 | -
MNXR4859_i: ADP:sulfate adenylyltransferase | H(+) + sulfate + ADP <=> adenosine 5'-phosphosulfate + phosphate | intracellular | 2.7.7.5 | PCC21_033610 or PCC21_033620 | -
MNXR5457_i: Adenylylsulfate sulfohydrolase | H2O + adenosine 5'-phosphosulfate <=> 2 H(+) + AMP + sulfate | intracellular | 3.6.2.1 | PCC21_033610 or PCC21_033620 | -
MNXR56739_i: Hydrogen-sulfide:ferredoxin oxidoreductase | 8 H(+) + 3 reduced ferredoxin + HSO(3)(-) <=> 3 oxidized ferredoxin + 3 H2O + hydrogen sulfide | intracellular | 1.8.7.1 | PCC21_033710 or PCC21_033720 | -
MNXR56720_i: hydrogen-sulfide:acceptor oxidoreductase | 3 H2O + hydrogen sulfide + an oxidized electron acceptor <=> 6 H(+) + AH2 + HSO(3)(-) | intracellular | 1.8.99.1 | PCC21_033710 or PCC21_033720 | -
MNXR3051_i: Succinyl-CoA:L-homoserine O-succinyltransferase | CoA + O-succinyl-L-homoserinate(1-) <=> L-homoserine zwitterion + succinyl-CoA(5-) | intracellular | 2.3.1.46 | PCC21_037700 | -

Genes: PCC21_033610, PCC21_033620, PCC21_033600, PCC21_034270, PCC21_007900, PCC21_007980, PCC21_010880, PCC21_001630, PCC21_037700, PCC21_033700, PCC21_033710, PCC21_033720